Histidine metabolism in Bacillus amyloliquefaciens DSM 7 = ATCC 23350
Subsystem of KBase model GCF_000196735.1, a genome-scale metabolic model of Bacillus amyloliquefaciens DSM 7 = ATCC 23350. It holds 16 reactions and 18 genes.
The model file names no subsystems; reactions are grouped by the subsystem or pathway that their identifiers have in BiGG, VMH, KEGG or MetaCyc, so a group may be only a fragment of its pathway.

reaction | equation | compartment | EC | gene rule | PMID
rxn02320_c0: 5-Amino-2-oxopentanoate:2-oxoglutarate aminotransferase | 2-Oxoglutarate + L-histidinol-phosphate <=> L-Glutamate + imidazole acetol-phosphate | cytosol | 2.6.1.9 | BAMF_RS31465 | -
rxn00375_c0: N-Formyl-L-glutamate amidohydrolase | H2O + N-Formyl-L-glutamate <=> L-Glutamate + Formate | cytosol | 3.5.1.68 | BAMF_RS33185 | -
rxn01639_c0: N-Formimino-L-glutamate formiminohydrolase | L-Glutamate + Formamide => H2O + N-Formimino-L-glutamate | cytosol | 3.5.3.8 | BAMF_RS39610 | -
rxn00789_c0: 1-(5-phospho-D-ribosyl)-ATP:diphosphate phospho-alpha-D-ribosyl-transferase | ATP + PRPP => PPi + H+ + Phosphoribosyl-ATP | cytosol | 2.4.2.17 | BAMF_RS37515 or BAMF_RS37520 | -
rxn02834_c0: Phosphoribosyl-ATP pyrophosphohydrolase | H2O + Phosphoribosyl-ATP => PPi + 2 H+ + Phosphoribosyl-AMP | cytosol | 3.6.1.31 | BAMF_RS37485 | -
rxn02835_c0: 1-(5-phospho-D-ribosyl)-AMP 1,6-hydrolase | H2O + Phosphoribosyl-AMP <=> phosphoribosylformiminoaicar-phosphate | cytosol | 3.5.4.19 | BAMF_RS37485 | -
rxn03175_c0: N-(5'-Phospho-D-ribosylformimino)-5-amino-1- (5''-phospho-D-ribosyl)-4-imidazolecarboxamide ketol-isomerase | H+ + phosphoribosylformiminoaicar-phosphate <=> phosphoribulosylformimino-AICAR-phosphate | cytosol | 5.3.1.16 | BAMF_RS37495 | -
rxn03135_c0: Imidazole-glycerol-3-phosphate synthase | L-Glutamine + phosphoribulosylformimino-AICAR-phosphate => L-Glutamate + 2 H+ + D-erythro-imidazol-glycerol-phosphate + AICAR | cytosol | 2.4.2.-, 4.1.3.-, 4.3.2.10 | BAMF_RS37500 and BAMF_RS37490 | -
rxn02473_c0: D-erythro-1-(Imidazol-4-yl)glycerol 3-phosphate hydro-lyase | D-erythro-imidazol-glycerol-phosphate => H2O + imidazole acetol-phosphate | cytosol | 4.2.1.19 | BAMF_RS37505 | -
rxn02160_c0: L-Histidinol-phosphate phosphohydrolase | H2O + L-histidinol-phosphate => Phosphate + L-Histidinol | cytosol | 3.1.3.15 | BAMF_RS34380 | -
rxn02159_c0: L-Histidinol:NAD+ oxidoreductase | NAD + L-Histidinol <=> NADH + H+ + L-Histidinal | cytosol | 1.1.1.23 | BAMF_RS37510 | -
rxn00863_c0: L-Histidinal:NAD+ oxidoreductase | H2O + NAD + L-Histidinal => NADH + 2 H+ + L-Histidine | cytosol | 1.1.1.23 | BAMF_RS37510 | -
rxn00867_c0: L-histidine ammonia-lyase (urocanate-forming) | L-Histidine => NH3 + Urocanate | cytosol | 4.3.1.3 | BAMF_RS39595 | -
rxn02085_c0: 4,5-Dihydro-4-oxo-5-imidazolepropanoate hydro-lyase | H+ + 4-Imidazolone-5-propanoate <=> H2O + Urocanate | cytosol | 4.2.1.49 | BAMF_RS39600 | -
rxn01642_c0: 4-imidazolone-5-propanoate amidohydrolase | H2O + H+ + 4-Imidazolone-5-propanoate => N-Formimino-L-glutamate | cytosol | 3.5.2.7 | BAMF_RS39605 | -
rxn02853_c0: Imidazole acetaldehyde:NAD+ oxidoreductase | H2O + NAD + Imidazole acetaldehyde => NADH + 2 H+ + 4-Imidazoleacetate | cytosol | 1.2.1.3 | BAMF_RS30690 and BAMF_RS24040 and BAMF_RS39795 | -